# Ether lipid metabolism - Escherichia coli O7:K1 IAI39 (ExPEC)
KEGG pathway ect00565
Organism: Escherichia coli O7:K1 IAI39 (ExPEC) (Prokaryotes > Bacteria > Enterobacteria > Escherichia)
Projected from a reference pathway through KEGG orthologs, so not all of it need apply to this organism.
Class: Metabolism > Lipid metabolism

## Reactions
- O-1-Alk-1-enyl-2-acyl-sn-glycero-3-phosphoethanolamine => 1-(1-Alkenyl)-sn-glycero-3-phosphoethanolamine. O-1-Alk-1-enyl-2-acyl-sn-glycero-3-phosphoethanolamine + H2O <=> 1-(1-Alkenyl)-sn-glycero-3-phosphoethanolamine + Carboxylate (R07379, EC 3.1.1.4). Catalysed by phospholipase A1/A2: pldA (ECIAI39_3188).
- 1-Radyl-2-acyl-sn-glycero-3-phosphocholine => 1-Organyl-2-lyso-sn-glycero-3-phosphocholine. 1-Radyl-2-acyl-sn-glycero-3-phosphocholine + H2O <=> 1-Organyl-2-lyso-sn-glycero-3-phosphocholine + Carboxylate (R07387, EC 3.1.1.4). Catalysed by phospholipase A1/A2: pldA.
